2702.424 (emmamglass/bacterialvaginosis_interactions): Fructose and mannose metabolism
Organism: Gardnerella vaginalis
5 reactions and 5 genes.
The model file names no subsystems; reactions are grouped by the subsystem or pathway that their identifiers have in BiGG, VMH, KEGG or MetaCyc, so a group may be only a fragment of its pathway.
Gene identifiers with a prefix, such as gva:HMPREF0424_0114, appear to be sequence matches in KEGG and can belong to other species.

1. D-Fructose 1-phosphate D-glyceraldehyde-3-phosphate-lyase (rxn38459_c), EC 4.1.2.13
   D-fructose-1-phosphate ⇌ D-Glyceraldehyde + Glycerone-phosphate  (cytosol)
   Genes: gva:HMPREF0424_0114

2. Protein-N(pai)-phosphohistidine:sugar N(pai)-phosphotransferase (rxn06224_c), EC 2.7.1.69
   D-Mannitol + Protein N-pros-phosphohistidine ⇌ 1-O-phosphonato-D-mannitol + Protein histidine  (cytosol)
   Genes: dat:HRM2_08670

3. ATP:D-fructose 6-phosphotransferase (rxn32658_c), EC 2.7.1.1, 2.7.1.4
   ATP + D-Fructose ⇌ ADP + H+ + 6-O-phosphonato-beta-D-fructofuranose  (cytosol)
   Genes: gva:HMPREF0424_0462

4. Mannose-1-Phosphate Guanylyltransferase (rxn33633_c), EC 2.7.7.13
   D-Mannose1-phosphate + GTP → GDP-mannose + PPi  (cytosol)
   Genes: ful:C4N20_04100

5. D-Mannose 6-phosphate 1,6-phosphomutase (rxn32754_c), EC 5.4.2.8
   D-Mannose1-phosphate ⇌ D-mannose-6-phosphate  (cytosol)
   Genes: fsl:EJO69_03760

Genes: gva:HMPREF0424_0114, dat:HRM2_08670, gva:HMPREF0424_0462, ful:C4N20_04100, fsl:EJO69_03760